One subsystem of bin45.mdl (vicru93/Community-scale-metabolic-modelling-in-AD), a genome-scale metabolic model of an organism or community that the file does not name: 46 reactions and 43 genes.
The model file names no subsystems; reactions are grouped by the subsystem or pathway that their identifiers have in BiGG, VMH, KEGG or MetaCyc, so a group may be only a fragment of its pathway.

- Phosphate + Inosine ⇌ HYXN + Ribose 1-phosphate in the cytosol. inosine:phosphate alpha-D-ribosyltransferase (EC 2.4.2.1, 2.4.2.15), encoded by bin45_IDBA_re-assembly_contigs.fa_assembly.RAST.CDS.624_mRNA and bin45_IDBA_re-assembly_contigs.fa_assembly.RAST.CDS.624.
- PRPP + HYXN → PPi + H+ + IMP in the cytosol. IMP:diphosphate phospho-D-ribosyltransferase (EC 2.4.2.8), encoded by bin45_IDBA_re-assembly_contigs.fa_assembly.RAST.CDS.468 and bin45_IDBA_re-assembly_contigs.fa_assembly.RAST.CDS.468_mRNA.
- GTP + L-Aspartate + IMP → Phosphate + GDP + 2 H+ + Adenylosuccinate in the cytosol. IMP:L-aspartate ligase (GDP-forming) (EC 6.3.4.4), encoded by bin45_IDBA_re-assembly_contigs.fa_assembly.RAST.CDS.1384_mRNA and bin45_IDBA_re-assembly_contigs.fa_assembly.RAST.CDS.1384.
- Adenylosuccinate ⇌ AMP + Fumarate in the cytosol. N6-(1,2-dicarboxyethyl)AMP AMP-lyase (fumarate-forming) (EC 4.3.2.2), encoded by bin45_IDBA_re-assembly_contigs.fa_assembly.RAST.CDS.103 or bin45_IDBA_re-assembly_contigs.fa_assembly.RAST.CDS.103.
- SAICAR ⇌ H+ + Fumarate + AICAR in the cytosol. 1-(5'-Phosphoribosyl)-5-amino-4-(N-succinocarboxamide)-imidazole AMP-lyase (EC 4.3.2.2), encoded by bin45_IDBA_re-assembly_contigs.fa_assembly.RAST.CDS.103.
- PPi + H+ + AICAR ⇌ PRPP + 5-Amino-4-imidazolecarboxyamide in the cytosol. 1-(5'-Phosphoribosyl)-5-amino-4-imidazolecarboxamide:pyrophosphate phosphoribosyltransferase (EC 2.4.2.7), encoded by bin45_IDBA_re-assembly_contigs.fa_assembly.RAST.CDS.1431 and bin45_IDBA_re-assembly_contigs.fa_assembly.RAST.CDS.1431_mRNA.
- PRPP + Adenine → PPi + AMP + H+ in the cytosol. AMP:diphosphate phospho-D-ribosyltransferase (EC 2.4.2.7, 2.4.2.8), encoded by bin45_IDBA_re-assembly_contigs.fa_assembly.RAST.CDS.1431 and bin45_IDBA_re-assembly_contigs.fa_assembly.RAST.CDS.1431_mRNA.
- H2O + L-Glutamine + PRPP → PPi + L-Glutamate + H+ + 5-Phosphoribosylamine in the cytosol. 5-phosphoribosylamine:diphosphate phospho-alpha-D-ribosyltransferase (glutamate-amidating) (EC 2.4.2.14), encoded by bin45_IDBA_re-assembly_contigs.fa_assembly.RAST.CDS.1723 and bin45_IDBA_re-assembly_contigs.fa_assembly.RAST.CDS.1723_mRNA.
- ATP + Glycine + 5-Phosphoribosylamine → ADP + Phosphate + H+ + GAR in the cytosol. 5-Phospho-D-ribosylamine:glycine ligase (ADP-forming) (EC 6.3.4.13), encoded by bin45_IDBA_re-assembly_contigs.fa_assembly.RAST.CDS.1857 and bin45_IDBA_re-assembly_contigs.fa_assembly.RAST.CDS.1857_mRNA.
- 10-Formyltetrahydrofolate + GAR ⇌ H+ + Tetrahydrofolate + N-Formyl-GAR in the cytosol. 10-Formyltetrahydrofolate:5'-phosphoribosylglycinamide formyltransferase (EC 2.1.2.2), encoded by bin45_IDBA_re-assembly_contigs.fa_assembly.RAST.CDS.1725 and bin45_IDBA_re-assembly_contigs.fa_assembly.RAST.CDS.1725_mRNA.
- 10-Formyltetrahydrofolate + AICAR ⇌ Tetrahydrofolate + FAICAR in the cytosol. 10-Formyltetrahydrofolate:5'-phosphoribosyl-5-amino-4-imidazolecarboxamide formyltransferase (EC 2.1.2.3), encoded by bin45_IDBA_re-assembly_contigs.fa_assembly.RAST.CDS.1858 and bin45_IDBA_re-assembly_contigs.fa_assembly.RAST.CDS.1858_mRNA.
- H2O + IMP ⇌ FAICAR in the cytosol. IMP 1,2-hydrolase (decyclizing) (EC 3.5.4.10, 2.1.2.3), encoded by bin45_IDBA_re-assembly_contigs.fa_assembly.RAST.CDS.1726 and bin45_IDBA_re-assembly_contigs.fa_assembly.RAST.CDS.1726_mRNA and bin45_IDBA_re-assembly_contigs.fa_assembly.RAST.CDS.1859 and bin45_IDBA_re-assembly_contigs.fa_assembly.RAST.CDS.1859_mRNA.
- H2O + ATP + L-Glutamine + N-Formyl-GAR → ADP + Phosphate + L-Glutamate + H+ + 5'-Phosphoribosylformylglycinamidine in the cytosol. 5'-Phosphoribosylformylglycinamide:L-glutamine amido-ligase (ADP-forming) (EC 6.3.5.3), encoded by bin45_IDBA_re-assembly_contigs.fa_assembly.RAST.CDS.1483.
- ATP + 5'-Phosphoribosylformylglycinamidine → ADP + Phosphate + H+ + AIR in the cytosol. 2-(Formamido)-N1-(5-phosphoribosyl)acetamidine cyclo-ligase (ADP-forming) (EC 6.3.3.1), encoded by bin45_IDBA_re-assembly_contigs.fa_assembly.RAST.CDS.1724 and bin45_IDBA_re-assembly_contigs.fa_assembly.RAST.CDS.1724_mRNA.
- PRPP + Guanine → PPi + H+ + GMP in the cytosol. GMP:diphosphate 5-phospho-alpha-D-ribosyltransferase (EC 2.4.2.7, 2.4.2.8, 2.4.2.22), encoded by bin45_IDBA_re-assembly_contigs.fa_assembly.RAST.CDS.468 and bin45_IDBA_re-assembly_contigs.fa_assembly.RAST.CDS.468_mRNA.
- ATP + H+ + GMP ⇌ ADP + GDP in the cytosol. ATP:GMP phosphotransferase (EC 2.7.4.8), encoded by bin45_IDBA_re-assembly_contigs.fa_assembly.RAST.CDS.801_mRNA and bin45_IDBA_re-assembly_contigs.fa_assembly.RAST.CDS.801.
- H2O + NAD + IMP ⇌ NADH + H+ + XMP in the cytosol. IMP:NAD+ oxidoreductase (EC 1.1.1.205), encoded by bin45_IDBA_re-assembly_contigs.fa_assembly.RAST.CDS.885.
- H2O + ATP + L-Glutamine + XMP → PPi + AMP + L-Glutamate + 3 H+ + GMP in the cytosol. Xanthosine-5'-phosphate:L-glutamine amido-ligase (AMP-forming) (EC 6.3.5.2), encoded by bin45_IDBA_re-assembly_contigs.fa_assembly.RAST.CDS.1383 or bin45_IDBA_re-assembly_contigs.fa_assembly.RAST.CDS.1383.
- Phosphate + Deoxyinosine ⇌ HYXN + deoxyribose-1-phosphate in the cytosol. Deoxyinosine:orthophosphate ribosyltransferase (EC 2.4.2.1, 2.4.2.4), encoded by bin45_IDBA_re-assembly_contigs.fa_assembly.RAST.CDS.624_mRNA and bin45_IDBA_re-assembly_contigs.fa_assembly.RAST.CDS.624.
- Phosphate + Deoxyadenosine ⇌ Adenine + deoxyribose-1-phosphate in the cytosol. Deoxyadenosine:orthophosphate ribosyltransferase (EC 2.4.2.1), encoded by bin45_IDBA_re-assembly_contigs.fa_assembly.RAST.CDS.624_mRNA and bin45_IDBA_re-assembly_contigs.fa_assembly.RAST.CDS.624.
- Phosphate + Adenosine ⇌ Adenine + Ribose 1-phosphate in the cytosol. Adenosine:phosphate alpha-D-ribosyltransferase (EC 2.4.2.1), encoded by bin45_IDBA_re-assembly_contigs.fa_assembly.RAST.CDS.624_mRNA and bin45_IDBA_re-assembly_contigs.fa_assembly.RAST.CDS.624.
- Phosphate + Guanosine ⇌ Guanine + Ribose 1-phosphate in the cytosol. guanosine:phosphate alpha-D-ribosyltransferase (EC 2.4.2.1, 2.4.2.15), encoded by bin45_IDBA_re-assembly_contigs.fa_assembly.RAST.CDS.624_mRNA and bin45_IDBA_re-assembly_contigs.fa_assembly.RAST.CDS.624.
- Phosphate + Deoxyguanosine ⇌ Guanine + deoxyribose-1-phosphate in the cytosol. Deoxyguanosine:orthophosphate ribosyltransferase (EC 2.4.2.1, 2.4.2.4), encoded by bin45_IDBA_re-assembly_contigs.fa_assembly.RAST.CDS.624_mRNA and bin45_IDBA_re-assembly_contigs.fa_assembly.RAST.CDS.624.
- Phosphate + Xanthosine ⇌ XAN + Ribose 1-phosphate in the cytosol. Xanthosine:orthophosphate ribosyltransferase (EC 2.4.2.1, 2.4.2.-), encoded by bin45_IDBA_re-assembly_contigs.fa_assembly.RAST.CDS.624_mRNA and bin45_IDBA_re-assembly_contigs.fa_assembly.RAST.CDS.624.
- H2O + XTP → PPi + 2 H+ + XMP in the cytosol. XTP pyrophosphohydrolase (EC 3.6.1.-, 3.6.1.66, 3.6.1.19), encoded by bin45_IDBA_re-assembly_contigs.fa_assembly.RAST.CDS.243.
- H2O + Guanosine 3',5'-bis(diphosphate) → PPi + GDP in the cytosol. guanosine-3',5'-bis(diphosphate) 3'-diphosphohydrolase (EC 3.1.7.2), encoded by bin45_IDBA_re-assembly_contigs.fa_assembly.RAST.CDS.629.
- H2O + ITP → PPi + 2 H+ + IMP in the cytosol. Inosine 5'-triphosphate pyrophosphohydrolase (EC 3.6.1.-, 3.6.1.19, 3.6.1.8), encoded by bin45_IDBA_re-assembly_contigs.fa_assembly.RAST.CDS.243.
- ATP + AMP + H+ ⇌ 2 ADP in the cytosol. ATP:AMP phosphotransferase (EC 2.7.4.3), encoded by bin45_IDBA_re-assembly_contigs.fa_assembly.RAST.CDS.53 and bin45_IDBA_re-assembly_contigs.fa_assembly.RAST.CDS.53_mRNA.
- Pyruvate + dGTP ⇌ Phosphoenolpyruvate + H+ + dGDP in the cytosol. dGTP:pyruvate 2-O-phosphotransferase (EC 2.7.1.40), encoded by bin45_IDBA_re-assembly_contigs.fa_assembly.RAST.CDS.542_mRNA and bin45_IDBA_re-assembly_contigs.fa_assembly.RAST.CDS.542.
- Pyruvate + dATP ⇌ Phosphoenolpyruvate + H+ + dADP in the cytosol. dATP:pyruvate 2-O-phosphotransferase (EC 2.7.1.40), encoded by bin45_IDBA_re-assembly_contigs.fa_assembly.RAST.CDS.542_mRNA and bin45_IDBA_re-assembly_contigs.fa_assembly.RAST.CDS.542.
- ATP + H+ + dAMP ⇌ ADP + dADP in the cytosol. ATP:dAMP phosphotransferase (EC 2.7.4.3, 2.7.4.11), encoded by bin45_IDBA_re-assembly_contigs.fa_assembly.RAST.CDS.53 and bin45_IDBA_re-assembly_contigs.fa_assembly.RAST.CDS.53_mRNA.
- ATP + H+ + dGMP ⇌ ADP + dGDP in the cytosol. ATP:(d)GMP phosphotransferase (EC 2.7.4.12, 2.7.4.8), encoded by bin45_IDBA_re-assembly_contigs.fa_assembly.RAST.CDS.801_mRNA and bin45_IDBA_re-assembly_contigs.fa_assembly.RAST.CDS.801.
- ATP + L-Aspartate + 5'-Phosphoribosyl-4-carboxy-5-aminoimidazole → ADP + Phosphate + H+ + SAICAR in the cytosol. 1-(5-Phosphoribosyl)-5-amino-4-carboxyimidazole:L-aspartate ligase (ADP-forming) (EC 6.3.2.6), encoded by bin45_IDBA_re-assembly_contigs.fa_assembly.RAST.CDS.1722 and bin45_IDBA_re-assembly_contigs.fa_assembly.RAST.CDS.1722_mRNA.
- H2O + ADPribose → AMP + 2 H+ + ribose-5-phosphate in the cytosol. ADPribose ribophosphohydrolase (EC 3.6.1.53, 3.6.1.-, 3.6.1.21, 3.6.1.13), encoded by bin45_IDBA_re-assembly_contigs.fa_assembly.RAST.CDS.1297 and bin45_IDBA_re-assembly_contigs.fa_assembly.RAST.CDS.1297_mRNA.
- Pyruvate + GTP → GDP + Phosphoenolpyruvate + H+ in the cytosol. GTP:pyruvate 2-O-phosphotransferase (EC 2.7.1.40), encoded by bin45_IDBA_re-assembly_contigs.fa_assembly.RAST.CDS.542_mRNA and bin45_IDBA_re-assembly_contigs.fa_assembly.RAST.CDS.542.
- ATP + GTP → AMP + 2 H+ + Guanosine 5'-triphosphate,3'-diphosphate in the cytosol. ATP:GTP 3'-diphosphotransferase (EC 2.7.6.5), encoded by bin45_IDBA_re-assembly_contigs.fa_assembly.RAST.CDS.629.
- H2O + GTP → Phosphate + GDP + H+ in the cytosol. GTP phosphohydrolase (vesicle-releasing) (EC 3.6.1.5, 3.6.5.6, 3.6.5.3, 3.6.5.1, 3.6.5.2, 3.6.5.4, 3.6.1.15, 3.6.5.5), encoded by bin45_IDBA_re-assembly_contigs.fa_assembly.RAST.CDS.811_mRNA and bin45_IDBA_re-assembly_contigs.fa_assembly.RAST.CDS.811.
- H2O + dGTP → PPi + 2 H+ + dGMP in the cytosol. 2'-Deoxyguanosine 5'-triphosphate diphosphohydrolase (EC 3.6.1.-, 3.6.1.19), encoded by bin45_IDBA_re-assembly_contigs.fa_assembly.RAST.CDS.621 and bin45_IDBA_re-assembly_contigs.fa_assembly.RAST.CDS.621_mRNA.
- H2O + GTP → PPi + 2 H+ + GMP in the cytosol. GTP diphosphohydrolase (diphosphate-forming) (EC 3.6.1.19, 3.6.1.8), encoded by bin45_IDBA_re-assembly_contigs.fa_assembly.RAST.CDS.621 and bin45_IDBA_re-assembly_contigs.fa_assembly.RAST.CDS.621_mRNA.
- GDP + trdrd → H2O + dGDP + trdox in the cytosol. 2'-Deoxyguanosine 5'-diphosphate:oxidized-thioredoxin 2'-oxidoreductase (EC 1.17.4.1), encoded by bin45_IDBA_re-assembly_contigs.fa_assembly.RAST.CDS.1913.
- H2O + ATP → PPi + AMP + 2 H+ in the cytosol. ATP diphosphohydrolase (diphosphate-forming) (EC 3.6.1.8), encoded by bin45_IDBA_re-assembly_contigs.fa_assembly.RAST.CDS.621 and bin45_IDBA_re-assembly_contigs.fa_assembly.RAST.CDS.621_mRNA.
- H2O + dITP → PPi + 2 H+ + dIMP in the cytosol. 2'-Deoxyinosine-5'-triphosphate pyrophosphohydrolase (EC 3.6.1.-, 3.6.1.19), encoded by bin45_IDBA_re-assembly_contigs.fa_assembly.RAST.CDS.243.
- 5-Hydroxy-2-oxo-4-ureido-2,5-dihydro-1H-imidazole-5-carboxylate → CO2 + (R)-Allantoin in the cytosol. rxn04457, no gene assigned.
- ATP + H2O → ADP + Phosphate + H+ in the cytosol. ATP hydrolysis (EC 3.6.3.30, 3.6.1.5, 3.6.3.41, 3.6.4.11, 3.6.3.24, 3.6.3.32, 3.6.3.5, 3.6.3.46, 3.6.3.42, 3.6.3.44, 3.6.3.10, 3.6.3.11, 3.6.4.6, 3.6.3.36, 3.6.3.18, 3.6.4.7, 3.6.3.54, 3.6.3.3, 3.6.3.16, 3.6.3.4, 3.6.1.3, 3.6.4.9, 3.6.3.35, 3.6.3.43, 3.6.3.12, 3.6.1.15, 3.6.3.8, 3.6.4.3, 3.6.3.28, 3.6.3.48, 3.6.3.25, 3.6.3.15, 3.6.4.1, 3.6.3.14, 3.6.3.7, 3.6.3.17, 3.6.3.6, 3.6.3.26, 3.6.4.13, 3.6.3.19, 3.6.4.5, 3.6.3.2, 3.6.4.10, 3.6.3.53, 3.6.4.4, 3.6.3.1, 3.6.3.20, 3.6.3.29, 3.6.3.33, 3.6.3.34, 3.6.4.12, 3.6.3.37, 3.6.3.51, 3.6.3.55, 3.6.3.9, 3.6.3.50, 3.6.3.31, 3.6.3.22, 3.6.3.49, 3.6.3.39, 3.6.3.52, 3.6.1.8, 3.6.3.27, 3.6.3.47, 3.6.3.21, 3.6.3.38, 3.6.4.2, 3.6.3.40, 3.6.4.8, 3.6.3.23), no gene assigned.
- ATP + GDP → ADP + GTP in the cytosol. ATP:GDP phosphotransferase (EC 2.7.4.6), no gene assigned.
- ADP + trdrd → H2O + dADP + trdox in the cytosol. 2'-Deoxyadenosine 5'-diphosphate:oxidized-thioredoxin 2'-oxidoreductase (EC 1.17.4.1), no gene assigned.

Genes: bin45_IDBA_re-assembly_contigs.fa_assembly.RAST.CDS.468, bin45_IDBA_re-assembly_contigs.fa_assembly.RAST.CDS.468_mRNA, bin45_IDBA_re-assembly_contigs.fa_assembly.RAST.CDS.624_mRNA, bin45_IDBA_re-assembly_contigs.fa_assembly.RAST.CDS.624, bin45_IDBA_re-assembly_contigs.fa_assembly.RAST.CDS.103, bin45_IDBA_re-assembly_contigs.fa_assembly.RAST.CDS.1431, bin45_IDBA_re-assembly_contigs.fa_assembly.RAST.CDS.1431_mRNA, bin45_IDBA_re-assembly_contigs.fa_assembly.RAST.CDS.243, bin45_IDBA_re-assembly_contigs.fa_assembly.RAST.CDS.629, bin45_IDBA_re-assembly_contigs.fa_assembly.RAST.CDS.53, bin45_IDBA_re-assembly_contigs.fa_assembly.RAST.CDS.53_mRNA, bin45_IDBA_re-assembly_contigs.fa_assembly.RAST.CDS.542_mRNA, bin45_IDBA_re-assembly_contigs.fa_assembly.RAST.CDS.542, bin45_IDBA_re-assembly_contigs.fa_assembly.RAST.CDS.1383, bin45_IDBA_re-assembly_contigs.fa_assembly.RAST.CDS.1723, bin45_IDBA_re-assembly_contigs.fa_assembly.RAST.CDS.1723_mRNA, bin45_IDBA_re-assembly_contigs.fa_assembly.RAST.CDS.1384_mRNA, bin45_IDBA_re-assembly_contigs.fa_assembly.RAST.CDS.1384, bin45_IDBA_re-assembly_contigs.fa_assembly.RAST.CDS.801_mRNA, bin45_IDBA_re-assembly_contigs.fa_assembly.RAST.CDS.801, bin45_IDBA_re-assembly_contigs.fa_assembly.RAST.CDS.1722, bin45_IDBA_re-assembly_contigs.fa_assembly.RAST.CDS.1722_mRNA, bin45_IDBA_re-assembly_contigs.fa_assembly.RAST.CDS.1726, bin45_IDBA_re-assembly_contigs.fa_assembly.RAST.CDS.1726_mRNA, bin45_IDBA_re-assembly_contigs.fa_assembly.RAST.CDS.1859, bin45_IDBA_re-assembly_contigs.fa_assembly.RAST.CDS.1859_mRNA, bin45_IDBA_re-assembly_contigs.fa_assembly.RAST.CDS.1297, bin45_IDBA_re-assembly_contigs.fa_assembly.RAST.CDS.1297_mRNA, bin45_IDBA_re-assembly_contigs.fa_assembly.RAST.CDS.1857, bin45_IDBA_re-assembly_contigs.fa_assembly.RAST.CDS.1857_mRNA, bin45_IDBA_re-assembly_contigs.fa_assembly.RAST.CDS.1724, bin45_IDBA_re-assembly_contigs.fa_assembly.RAST.CDS.1724_mRNA, bin45_IDBA_re-assembly_contigs.fa_assembly.RAST.CDS.1858, bin45_IDBA_re-assembly_contigs.fa_assembly.RAST.CDS.1858_mRNA, bin45_IDBA_re-assembly_contigs.fa_assembly.RAST.CDS.885, bin45_IDBA_re-assembly_contigs.fa_assembly.RAST.CDS.811_mRNA, bin45_IDBA_re-assembly_contigs.fa_assembly.RAST.CDS.811, bin45_IDBA_re-assembly_contigs.fa_assembly.RAST.CDS.621, bin45_IDBA_re-assembly_contigs.fa_assembly.RAST.CDS.621_mRNA, bin45_IDBA_re-assembly_contigs.fa_assembly.RAST.CDS.1483, bin45_IDBA_re-assembly_contigs.fa_assembly.RAST.CDS.1913, bin45_IDBA_re-assembly_contigs.fa_assembly.RAST.CDS.1725, bin45_IDBA_re-assembly_contigs.fa_assembly.RAST.CDS.1725_mRNA

Subsystem: Purine metabolism